Glyoxylate Metabolism in an organism or community that the file does not name
Subsystem of SRR9275469.asm1 (Gibbons-Lab/2021_microbiome_course_data), a genome-scale metabolic model of an organism or community that the file does not name. It holds 4 reactions and 2 genes.
The model file names no subsystems; reactions are grouped by the subsystem or pathway that their identifiers have in BiGG, VMH, KEGG or MetaCyc, so a group may be only a fragment of its pathway.

1. Dehydroglycine Hydratase (DHGLYH)
   Dehydroglycine + H2O + H+ -> Glyoxylate + Ammonium  (cytosol)
   Genes: none (spontaneous)

2. Glycolate dehydrogenase (NAD) (GLYCLTDx), EC 1.1.1.26, 1.1.1.29, 1.1.1.79
   Glyoxylate + H+ + Nicotinamide adenine dinucleotide - reduced -> Glycolate + Nicotinamide adenine dinucleotide  (cytosol)
   Genes: k141_94_31

3. Glycolate dehydrogenase (NADP) (GLYCLTDy), EC 1.1.1.79
   Glyoxylate + H+ + Nicotinamide adenine dinucleotide phosphate - reduced -> Glycolate + Nicotinamide adenine dinucleotide phosphate  (cytosol)
   Genes: k141_94_31

4. Glycerate kinase (GLYCK), EC 2.7.1.31
   ATP + (R)-Glycerate -> 3-Phospho-D-glycerate + ADP + H+  (cytosol)
   Genes: k141_52_45